AGORA2 Escherichia coli P0304777 13: Cell wall biosynthesis
Organism: Escherichia coli P0304777 13
36 reactions and 22 genes.

reaction | equation | compartment | EC | gene rule | PMID
Ethanolamine ammonia-lyase | Ethanolamine → Acetaldehyde + Ammonium | cytosol | 4.3.1.7 | ECP030477713_RS13215 or ECP030477713_RS13210 | -
glucosamine-1-phosphate N-acetyltransferase | Acetyl-CoA + D-Glucosamine 1-phosphate → N-Acetyl-D-glucosamine 1-phosphate + CoA + H+ | cytosol | 2.3.1.157 | 1116174.3.4004_5_4.peg | -
glutamine synthetase (uaaAgld) | ATP + Ammonium + Undecaprenyl-diphospho-N-acetylmuramoyl-(N-acetylglucosamine)-L-alanyl-D-glutamyl-L-lysyl-D-alanyl-D-alanine → ADP + H+ + phosphate + Undecaprenyl-diphospho-N-acetylmuramoyl-(N-acetylglucosamine)-L-alanyl-D-glutaminyl-L-lysyl-D-alanyl-D-alanine | cytosol | 6.3.1.2 | ECP030477713_RS20900 | -
3-hydroxybutyryl-CoA dehydrogenase | 3-hydroxyadipyl-CoA + NAD+ → 2 H+ + NADH + 3-Oxoadipyl-CoA | cytosol | 1.1.1.157 | - | -
Hexadecanoyl(palmitoyl)-glycerol-3-phosphate O-acyltransferase | Glycerol 3-phosphate + fa6coa,Iso-C16:0 CoA Isohexadecanoyl-CoA ⇌ 1-hexadecanoyl-sn-glycerol 3-phosphate + CoA | cytosol | - | ECP030477713_RS21845 or (ECP030477713_RS06295 and ECP030477713_RS16830) | -
phosphoglucosamine mutase | D-Glucosamine 1-phosphate ⇌ D-Glucosamine 6-phosphate | cytosol | 5.4.2.10 | 1116174.3.3447_3.peg | -
Stearoyl-glycerol-3-phosphate O-acyltransferase | Glycerol 3-phosphate + Stearoyl-CoA (n-C18:0CoA) → 1-octadecanoyl-sn-glycerol 3-phosphate + CoA | cytosol | - | ECP030477713_RS21845 or (ECP030477713_RS06295 and ECP030477713_RS16830) | -
Tetradecanoyl-CoA(myristoyl)-glycerol-3-phosphate O-acyltransferase | Glycerol 3-phosphate + Tetradecanoyl-CoA (n-C14:0CoA) ⇌ 1-tetradecanoyl-sn-glycerol 3-phosphate + CoA | cytosol | - | ECP030477713_RS21845 or (ECP030477713_RS16830 and ECP030477713_RS06295) | -
dTDP-4-amino-4,6-dideoxy-D-glucose transaminase | dTDP-4-dehydro-6-deoxy-alpha-D-glucose(2-) + L-glutamate → 2-Oxoglutarate + dTDP-4-amino-4,6-dideoxy-D-galactose | cytosol | 2.6.1.59 | ECP030477713_RS20510 | -
dTDP-4-amino-4,6-dideoxy-D-glucose acetyltransferase | Acetyl-CoA + dTDP-4-amino-4,6-dideoxy-D-galactose → CoA + dTDP-4-acetamido-4,6-dideoxy-D-galactose + H+ | cytosol | 2.3.1.210 | ECP030477713_RS20505 | -
DTDP-4-Dehydrorhamnose 3, 5-Epimerase | dTDP-4-dehydro-6-deoxy-alpha-D-glucose(2-) → dTDP-4-dehydro-6-deoxy-L-mannose(2-) | cytosol | 5.1.3.13 | - | -
myristoyl-lipoteichoic acid synthesis (n=24), linked, N-acetylglucosamine substituted | Myristoyllipoteichoic acid (n=24), linked, unsubstituted + 24 UDP-N-acetyl-alpha-D-glucosamine(2-) ⇌ 24 H+ + Myristoyllipoteichoic acid (n=24), linked, N-acetyl-D-glucosamine + 24 UDP | cytosol | 2.7.8.- | ECP030477713_RS20475 | -
palmitoyl-lipoteichoic acid synthesis (n=24), linked, N-acetylglucosamine substituted | Palmitoyllipoteichoic acid (n=24), linked, unsubstituted + 24 UDP-N-acetyl-alpha-D-glucosamine(2-) ⇌ 24 H+ + Palmitoyllipoteichoic acid (n=24), linked, N-acetyl-D-glucosamine + 24 UDP | cytosol | 2.7.8.- | ECP030477713_RS20475 | -
stearoyl-lipoteichoic acid synthesis (n=24), linked, N-acetylglucosamine substituted | Stearoyllipoteichoic acid (n=24), linked, unsubstituted + 24 UDP-N-acetyl-alpha-D-glucosamine(2-) ⇌ 24 H+ + Stearoyllipoteichoic acid (n=24), linked, N-acetyl-D-glucosamine + 24 UDP | cytosol | 2.7.8.- | ECP030477713_RS20475 | -
anteisopentadecanoyl-lipoteichoic acid synthesis (n=24), linked, N-acetylglucosamine substituted | Anteisopentadecanoyllipoteichoic acid (n=24), linked, unsubstituted + 24 UDP-N-acetyl-alpha-D-glucosamine(2-) ⇌ Anteisopentadecanoyllipoteichoic acid (n=24), linked, N-acetyl-D-glucosamine + 24 H+ + 24 UDP | cytosol | 2.7.8.- | ECP030477713_RS20475 | -
anteisoheptadecanoyl-lipoteichoic acid synthesis (n=24), linked, N-acetylglucosamine substituted | Anteisoheptadecanoyllipoteichoic acid (n=24), linked, unsubstituted + 24 UDP-N-acetyl-alpha-D-glucosamine(2-) ⇌ Anteisoheptadecanoyllipoteichoic acid (n=24), linked, N-acetyl-D-glucosamine + 24 H+ + 24 UDP | cytosol | 2.7.8.- | ECP030477713_RS20475 | -
isotetradecanoyl-lipoteichoic acid synthesis (n=24), linked, N-acetylglucosamine substituted | Isotetradecanoyllipoteichoic acid (n=24), linked, unsubstituted + 24 UDP-N-acetyl-alpha-D-glucosamine(2-) ⇌ 24 H+ + Isotetradecanoyllipoteichoic acid (n=24), linked, N-acetyl-D-glucosamine + 24 UDP | cytosol | 2.7.8.- | ECP030477713_RS20475 | -
isopentadecanoyl-lipoteichoic acid synthesis (n=24), linked, N-acetylglucosamine substituted | Isopentadecanoyllipoteichoic acid (n=24), linked, unsubstituted + 24 UDP-N-acetyl-alpha-D-glucosamine(2-) ⇌ 24 H+ + Isopentadecanoyllipoteichoic acid (n=24), linked, N-acetyl-D-glucosamine + 24 UDP | cytosol | 2.7.8.- | ECP030477713_RS20475 | -
isohexadecanoyl-lipoteichoic acid synthesis (n=24), linked, N-acetylglucosamine substituted | Isohexadecanoyllipoteichoic acid (n=24), linked, unsubstituted + 24 UDP-N-acetyl-alpha-D-glucosamine(2-) ⇌ 24 H+ + Isohexadecanoyllipoteichoic acid (n=24), linked, N-acetyl-D-glucosamine + 24 UDP | cytosol | 2.7.8.- | ECP030477713_RS20475 | -
isoheptadecanoyl-lipoteichoic acid synthesis (n=24), linked, N-acetylglucosamine substituted | Isoheptadecanoyllipoteichoic acid (n=24), linked, unsubstituted + 24 UDP-N-acetyl-alpha-D-glucosamine(2-) ⇌ 24 H+ + Isoheptadecanoyllipoteichoic acid (n=24), linked, N-acetyl-D-glucosamine + 24 UDP | cytosol | 2.7.8.- | ECP030477713_RS20475 | -
UDP-N-acetylenolpyruvoylglucosamine reductase | H+ + NADPH + UDP-N-acetyl-3-O-(1-carboxyvinyl)-D-glucosamine → NADP+ + UDP-N-acetylmuramate | cytosol | 1.1.1.158 | ECP030477713_RS01055 | -
UDP-N-acetylmuramoyl-L-alanine synthetase | L-alanine + ATP + UDP-N-acetylmuramate → ADP + H+ + phosphate + UDP-N-acetylmuramoyl-L-alanine | cytosol | 6.3.2.8 | ECP030477713_RS00435 | -
UDP-N-acetylmuramoyl-L-alanyl-D-glutamate synthetase | ATP + D-Glutamate + UDP-N-acetylmuramoyl-L-alanine → ADP + H+ + phosphate + UDP-N-acetylmuramoyl-L-alanyl-D-glutamate | cytosol | 6.3.2.9 | ECP030477713_RS00420 | -
UDP-N-acetylmuramoyl-L-alanyl-D-glutamyl-meso-2,6-diaminopimelate synthetase | meso-2,6-Diaminoheptanedioate + ATP + UDP-N-acetylmuramoyl-L-alanyl-D-glutamate → ADP + H+ + phosphate + UDP-N-acetylmuramoyl-L-alanyl-D-gamma-glutamyl-meso-2,6-diaminopimelate | cytosol | 6.3.2.13 | ECP030477713_RS00405 | -
UDP-N-acetylmuramoyl-L-alanyl-D-glutamyl-meso-2,6-diaminopimeloyl-D-alanyl-D-alanine synthetase | D-Alanyl-D-alanine + ATP + UDP-N-acetylmuramoyl-L-alanyl-D-gamma-glutamyl-meso-2,6-diaminopimelate → ADP + H+ + phosphate + UDP-N-acetylmuramoyl-L-alanyl-D-glutamyl-meso-2,6-diaminopimeloyl-D-alanyl-D-alanine | cytosol | 6.3.2.15 | - | -
phospho-N-acetylmuramoyl-pentapeptide-transferase (meso-2,6-diaminopimelate) | Undecaprenyl phosphate + UDP-N-acetylmuramoyl-L-alanyl-D-glutamyl-meso-2,6-diaminopimeloyl-D-alanyl-D-alanine → Undecaprenyl-diphospho-N-acetylmuramoyl-L-alanyl-D-glutamyl-meso-2,6-diaminopimeloyl-D-alanyl-D-alanine + UMP | cytosol | 2.7.8.13 | ECP030477713_RS00415 | -
UDP-N-acetylglucosamine-N-acetylmuramyl-(pentapeptide)pyrophosphoryl-undecaprenol N-acetylglucosamine transferase | UDP-N-acetyl-alpha-D-glucosamine(2-) + Undecaprenyl-diphospho-N-acetylmuramoyl-L-alanyl-D-glutamyl-meso-2,6-diaminopimeloyl-D-alanyl-D-alanine → H+ + Undecaprenyl-diphospho-N-acetylmuramoyl-(N-acetylglucosamine)-L-ala-D-glu-meso-2,6-diaminopimeloyl-D-ala-D-ala + UDP | cytosol | 2.4.1.227 | ECP030477713_RS00430 | -
glutamine synthetase (uaagmda) | ATP + Ammonium + Undecaprenyl-diphospho-N-acetylmuramoyl-(N-acetylglucosamine)-L-ala-D-glu-meso-2,6-diaminopimeloyl-D-ala-D-ala → ADP + H+ + phosphate + Undecaprenyl-diphospho-N-acetylmuramoyl-(N-acetylglucosamine)-L-alanyl-D-glutaminyl-meso-2,6-diaminopimeloyl-D-alanyl-D-alanine | cytosol | 6.3.1.2 | ECP030477713_RS20900 | -
Peptidoglycan subunit synthesis | Peptidoglycan polymer (n-1 subunits) + H+ + Undecaprenyl-diphospho-N-acetylmuramoyl-(N-acetylglucosamine)-L-ala-D-glu-meso-2,6-diaminopimeloyl-D-ala-D-ala → Peptidoglycan polymer (n subunits) + CO2 + Undecaprenyl diphosphate | cytosol | - | ECP030477713_RS18275 or ECP030477713_RS00765 | -
undecaprenyl-diphosphatase | H2O + Undecaprenyl diphosphate → H+ + phosphate + Undecaprenyl phosphate | cytosol | 3.6.1.27 | ECP030477713_RS16820 | -
UDP-N-acetylglucosamine:undecaprenylphosphate N-acetylglucosamine -1-phosphate transferase | UDP-N-acetyl-alpha-D-glucosamine(2-) + Undecaprenyl phosphate → UMP + Undecaprenyl diphospho N-acetyl-glucosamine | cytosol | 2.7.8.33 | ECP030477713_RS20475 | -
phospho-N-acetylmuramoyl-pentapeptide-transferase (gamma-glutamate) | UDP-N-acetylmuramoyl-L-alanyl-gamma-D-glutamyl-L-lysyl-D-alanyl-D-alanine + Undecaprenyl phosphate → Undecaprenyl-diphospho-N-acetylmuramoyl-L-alanyl-gamma-D-glutamyl-L-lysyl-D-alanyl-D-alanine + UMP | cytosol | 2.7.8.13 | ECP030477713_RS00415 | -
UDP-N-acetylglucosamine-N-acetylmuramyl-(pentapeptide)pyrophosphoryl-undecaprenol N-acetylglucosamine transferase | Undecaprenyl-diphospho-N-acetylmuramoyl-L-alanyl-gamma-D-glutamyl-L-lysyl-D-alanyl-D-alanine + UDP-N-acetyl-alpha-D-glucosamine(2-) → H+ + Undecaprenyl-diphospho-N-acetylmuramoyl-(N-acetylglucosamine)-L-alanyl-gamma-D-glutamyl-L-lysyl-D-alanyl-D-alanine + UDP | cytosol | 2.4.1.227 | ECP030477713_RS00430 | -
glutamine synthetase (uaaGgla) | ATP + Ammonium + Undecaprenyl-diphospho-N-acetylmuramoyl-(N-acetylglucosamine)-L-alanyl-gamma-D-glutamyl-L-lysyl-D-alanyl-D-alanine → ADP + H+ + phosphate + Undecaprenyl-diphospho-N-acetylmuramoyl-(N-acetylglucosamine)-L-alanyl-D-isoglutaminyl-L-lysyl-D-alanyl-D-alanine | cytosol | 6.3.1.2 | ECP030477713_RS20900 | -
Undecaprenyl diphosphate synthase | Farnesyl diphosphate + 8 Isopentenyl diphosphate → 8 Diphosphate + Undecaprenyl diphosphate | cytosol | 2.5.1.31 | ECP030477713_RS00880 | -
URFGTT | 2-Octaprenyl-6-methoxy-1,4-benzoquinone + S-Adenosyl-L-methionine → 2-Octaprenyl-3-methyl-6-methoxy-1,4-benzoquinone + S-Adenosyl-L-homocysteine + H+ | cytosol | 2.1.1.- | 1116174.3.4097_13.peg | -